# Carbon metabolism - Brassica oleracea (wild cabbage)
KEGG pathway boe01200
Organism: Brassica oleracea (wild cabbage) (Eukaryotes > Plants > Eudicots > Mustard family)
Derived from the reference map by orthology, which does not show that the pathway is active here.
Class: Pathway map

Carbon metabolism is the most basic aspect of life. This map presents an overall view of central carbon metabolism, where the number of carbons is shown for each compound denoted by a circle, excluding a cofactor (CoA, CoM, THF, or THMPT) that is replaced by an asterisk. The map contains carbon utilization pathways of glycolysis (map00010), pentose phosphate pathway (map00030), and citrate cycle (map00020), and six known carbon fixation pathways (map00710 and map00720) as well as some pathways of methane metabolism (map00680). The six carbon fixation pathways are: (1) reductive pentose phosphate cycle (Calvin cycle) in plants and cyanobacteria that perform oxygenic photosynthesis, (2) reductive citrate cycle in photosynthetic green sulfur bacteria and some chemolithoautotrophs, (3) 3-hydroxypropionate bi-cycle in photosynthetic green nonsulfur bacteria, two variants of 4-hydroxybutyrate pathways in Crenarchaeota called (4) hydroxypropionate-hydroxybutyrate cycle and (5) dicarboxylate-hydroxybutyrate cycle, and (6) reductive acetyl-CoA pathway in methanogenic bacteria.

## Glycolysis (Embden-Meyerhof pathway), glucose => pyruvate (module M00001, complete in this genome)
1) alpha-D-Glucose => alpha-D-Glucose 6-phosphate. ATP + alpha-D-Glucose <=> ADP + alpha-D-Glucose 6-phosphate (R01786, EC 2.7.1.1). Catalysed by hexokinase: 106295487, 106296234, 106298400, 106301374, 106306829, 106319087, 106331756, 106333624, 106343519.
2) alpha-D-Glucose 6-phosphate <=> D-Fructose 6-phosphate (R13199, EC 5.3.1.9). Catalysed by glucose-6-phosphate isomerase: 106306799, 106319154, 106324865.
3) D-Fructose 6-phosphate => D-Fructose 1,6-bisphosphate. ATP + D-Fructose 6-phosphate <=> ADP + D-Fructose 1,6-bisphosphate (R00756, EC 2.7.1.11). Catalysed by 6-phosphofructokinase 1: 106305780, 106305912, 106306249, 106306652, 106307345, 106313158, 106316133, 106325312, 106331517, 106333215.
4) D-Fructose 1,6-bisphosphate <=> Glycerone phosphate + D-Glyceraldehyde 3-phosphate (R01068, EC 4.1.2.13). Catalysed by fructose-bisphosphate aldolase, class I: 106300510, 106306452, 106307885, 106312267, 106312318, 106312678, 106316612, 106327062, 106335697, 106336741, 106340078, 106342680, 106342833.
5) Glycerone phosphate <=> D-Glyceraldehyde 3-phosphate. D-Glyceraldehyde 3-phosphate <=> Glycerone phosphate (R01015, EC 5.3.1.1). Catalysed by triosephosphate isomerase (TIM): 106309146, 106311593, 106342294, 106342295, 106342575.
6) D-Glyceraldehyde 3-phosphate <=> 3-Phospho-D-glyceroyl phosphate. D-Glyceraldehyde 3-phosphate + Orthophosphate + NAD+ <=> 3-Phospho-D-glyceroyl phosphate + NADH + H+ (R01061, EC 1.2.1.12). Catalysed by glyceraldehyde 3-phosphate dehydrogenase (phosphorylating): 106292581, 106295575, 106296770, 106307676, 106312081, 106324681, 106328523, 106334840, 106343207. Alternatively: D-Glyceraldehyde 3-phosphate + Orthophosphate + NADP+ <=> 3-Phospho-D-glyceroyl phosphate + NADPH + H+ (R01063, EC 1.2.1.13). Catalysed by glyceraldehyde-3-phosphate dehydrogenase (NADP+) (phosphorylating): 106295615, 106305800, 106308443, 106311773, 106319595.
7) 3-Phospho-D-glyceroyl phosphate <=> 3-Phospho-D-glycerate. ATP + 3-Phospho-D-glycerate <=> ADP + 3-Phospho-D-glyceroyl phosphate (R01512, EC 2.7.2.3). Catalysed by phosphoglycerate kinase: 106295617, 106300883, 106318001, 106327770, 106335787.
8) 3-Phospho-D-glycerate <=> 2-Phospho-D-glycerate. 2-Phospho-D-glycerate <=> 3-Phospho-D-glycerate (R01518, EC 5.4.2.11, 5.4.2.12). Catalysed by 2,3-bisphosphoglycerate-dependent phosphoglycerate mutase: 106300189, 106302856, 106324995; 2,3-bisphosphoglycerate-independent phosphoglycerate mutase: 106295684, 106311555; 2,3-bisphosphoglycerate-dependent phosphoglycerate mutase: 106307042, 106326418, 106343777.
9) 2-Phospho-D-glycerate <=> Phosphoenolpyruvate. 2-Phospho-D-glycerate <=> Phosphoenolpyruvate + H2O (R00658, EC 4.2.1.11). Catalysed by enolase 1/2/3: 106296440, 106310808, 106336268, 106336600, 106342739, 106342860.
10) Phosphoenolpyruvate => Pyruvate. ATP + Pyruvate <=> ADP + Phosphoenolpyruvate (R00200, EC 2.7.1.40). Catalysed by pyruvate kinase: 106293827, 106295070, 106299375, 106300376, 106311653, 106313915, 106318267, 106318573, 106318610, 106319182, 106319996, 106321705, 106325528, 106327686, 106333756, 106334769, 106335578, 106335632, 106336202, 106336738, 106336794, 106342154.

## Citrate cycle (TCA cycle, Krebs cycle) (module M00009, complete in this genome)
1) Acetyl-CoA + Oxaloacetate <=> Citrate. Citrate + CoA <=> Acetyl-CoA + H2O + Oxaloacetate (R00351, EC 2.3.3.1). Catalysed by citrate synthase: 106301011, 106309187, 106311978, 106311979, 106328208, 106339817, 106342475, 106342711, 106342856.
2) Citrate => Isocitrate. Citrate <=> cis-Aconitate + H2O (R01325, EC 4.2.1.3). Catalysed by aconitate hydratase: 106306006, 106308688, 106311729, 106334951, 106335251. Then: Isocitrate <=> cis-Aconitate + H2O (R01900, EC 4.2.1.3). Catalysed by aconitate hydratase: 106306006, 106308688, 106311729, 106334951, 106335251. Alternatively: Citrate <=> Isocitrate (R01324, EC 4.2.1.3). Catalysed by aconitate hydratase: 106306006, 106308688, 106311729, 106334951, 106335251.
3) Isocitrate => 2-Oxoglutarate. Isocitrate + NADP+ <=> Oxalosuccinate + NADPH + H+ (R01899, EC 1.1.1.42). Catalysed by isocitrate dehydrogenase: 106297733, 106301072, 106319946, 106321172, 106335730. Then: Oxalosuccinate <=> 2-Oxoglutarate + CO2 (R00268, EC 1.1.1.42). Catalysed by isocitrate dehydrogenase: 106297733, 106301072, 106319946, 106321172, 106335730. Alternatively: Isocitrate + NADP+ <=> 2-Oxoglutarate + CO2 + NADPH + H+ (R00267, EC 1.1.1.42). Catalysed by isocitrate dehydrogenase: 106297733, 106301072, 106319946, 106321172, 106335730. Alternatively: Isocitrate + NAD+ <=> 2-Oxoglutarate + CO2 + NADH + H+ (R00709, EC 1.1.1.41). Catalysed by isocitrate dehydrogenase (NAD+): 106293567, 106307102, 106317063, 106318047, 106319236, 106328742, 106329085, 106336440.
4) 2-Oxoglutarate + Enzyme N6-(lipoyl)lysine => [Dihydrolipoyllysine-residue succinyltransferase] S-succinyldihydrolipoyllysine. 2-Oxoglutarate + Thiamin diphosphate <=> 3-Carboxy-1-hydroxypropyl-ThPP + CO2 (R00621, EC 1.2.4.2). Catalysed by 2-oxoglutarate dehydrogenase E1 component: 106300115, 106318243, 106334854. Then: 3-Carboxy-1-hydroxypropyl-ThPP + Enzyme N6-(lipoyl)lysine <=> [Dihydrolipoyllysine-residue succinyltransferase] S-succinyldihydrolipoyllysine + Thiamin diphosphate (R03316, EC 1.2.4.2). Catalysed by 2-oxoglutarate dehydrogenase E1 component: 106300115, 106318243, 106334854. Alternatively: 2-Oxoglutarate + Enzyme N6-(lipoyl)lysine <=> [Dihydrolipoyllysine-residue succinyltransferase] S-succinyldihydrolipoyllysine + CO2 (R01700, EC 1.2.4.2). Catalysed by 2-oxoglutarate dehydrogenase E1 component: 106300115, 106318243, 106334854.
5) [Dihydrolipoyllysine-residue succinyltransferase] S-succinyldihydrolipoyllysine => Succinyl-CoA + Enzyme N6-(dihydrolipoyl)lysine. Succinyl-CoA + Enzyme N6-(dihydrolipoyl)lysine <=> CoA + [Dihydrolipoyllysine-residue succinyltransferase] S-succinyldihydrolipoyllysine (R02570, EC 2.3.1.61). Catalysed by 2-oxoglutarate dehydrogenase E2 component (dihydrolipoamide succinyltransferase): 106309608, 106318395, 106327844, 106328550.
6) Enzyme N6-(dihydrolipoyl)lysine => Enzyme N6-(lipoyl)lysine. Enzyme N6-(dihydrolipoyl)lysine + NAD+ <=> Enzyme N6-(lipoyl)lysine + NADH + H+ (R07618, EC 1.8.1.4). Catalysed by dihydrolipoyl dehydrogenase: 106293072, 106295598, 106300045, 106328211.
7) Succinyl-CoA <=> Succinate. GTP + Succinate + CoA <=> GDP + Orthophosphate + Succinyl-CoA (R00432, EC 6.2.1.4). Catalysed by succinyl-CoA synthetase alpha subunit: 106303578, 106318619, 106321537, 106328747; succinyl-CoA synthetase beta subunit: 106301287, 106315428. Alternatively: ITP + Succinate + CoA <=> IDP + Orthophosphate + Succinyl-CoA (R00727, EC 6.2.1.4). Catalysed by succinyl-CoA synthetase alpha subunit: 106303578, 106318619, 106321537, 106328747; succinyl-CoA synthetase beta subunit: 106301287, 106315428.
8) Succinate <=> Fumarate. Quinone + Succinate <=> Hydroquinone + Fumarate (R02164, EC 1.3.5.1). Catalysed by succinate dehydrogenase (ubiquinone) flavoprotein subunit: 106306618, 106319350, 106327919, 106333226; succinate dehydrogenase (ubiquinone) iron-sulfur subunit: 106301368, 106318305, 106319782, 106324732; succinate dehydrogenase (ubiquinone) cytochrome b560 subunit: 106313249; succinate dehydrogenase (ubiquinone) subunit 4: 106331401.
9) Fumarate <=> (S)-Malate. (S)-Malate <=> Fumarate + H2O (R01082, EC 4.2.1.2). Catalysed by fumarate hydratase, class II: 106336855, 106337783, 106342425.
10) (S)-Malate <=> Oxaloacetate. (S)-Malate + NAD+ <=> Oxaloacetate + NADH + H+ (R00342, EC 1.1.1.37). Catalysed by malate dehydrogenase: 106293213, 106307165, 106318737, 106319444; malate dehydrogenase: 106296346, 106301033, 106302879, 106318964, 106326868, 106328331, 106336113, 106336611, 106344959.

## C4-dicarboxylic acid cycle, NAD - malic enzyme type (module M00171, complete in this genome)
1) Phosphoenolpyruvate => Oxaloacetate. Orthophosphate + Oxaloacetate <=> H2O + Phosphoenolpyruvate + CO2 (R00345, EC 4.1.1.31). Catalysed by phosphoenolpyruvate carboxylase: 106295413, 106298591, 106330245.
2) Oxaloacetate <=> L-Aspartate. L-Aspartate + 2-Oxoglutarate <=> Oxaloacetate + L-Glutamate (R00355, EC 2.6.1.1). Catalysed by aspartate aminotransferase, cytoplasmic: 106313035, 106316667, 106320409, 106322507, 106327623, 106335545, 106338421, 106339799; aspartate aminotransferase, mitochondrial: 106336660, 106341740.
3) L-Aspartate <=> Oxaloacetate. Reaction R00355 (106313035, 106316667, 106320409, 106322507, 106327623, 106335545, 106338421, 106339799, 106336660, 106341740), as in step 2 of module M00171.
4) Oxaloacetate <=> (S)-Malate. Reaction R00342 (106293213, 106307165, 106318737, 106319444, 106296346, 106301033, 106302879, 106318964, 106326868, 106328331, 106336113, 106336611, 106344959), as in step 10 of module M00009.
5) (S)-Malate <=> Pyruvate. (S)-Malate + NAD+ <=> Pyruvate + CO2 + NADH + H+ (R00214, EC 1.1.1.39). Catalysed by malate dehydrogenase (decarboxylating): 106318356, 106318857, 106328013.
6) Pyruvate <=> L-Alanine. L-Alanine + 2-Oxoglutarate <=> Pyruvate + L-Glutamate (R00258, EC 2.6.1.2). Catalysed by alanine transaminase: 106295623, 106312750, 106312804; glutamate--glyoxylate aminotransferase: 106295814, 106296220, 106312468.
7) L-Alanine <=> Pyruvate. Reaction R00258 (106295623, 106312750, 106312804, 106295814, 106296220, 106312468), as in step 6 of module M00171.
8) Pyruvate => Phosphoenolpyruvate. ATP + Pyruvate + Orthophosphate <=> AMP + Phosphoenolpyruvate + Diphosphate (R00206, EC 2.7.9.1). Catalysed by pyruvate, orthophosphate dikinase: 106306461, 106309143.

## Pentose phosphate pathway, oxidative phase, glucose-6P => ribulose-5P (module M00006, complete in this genome)
1) beta-D-Glucose 6-phosphate => D-Glucono-1,5-lactone 6-phosphate. beta-D-Glucose 6-phosphate + NADP+ <=> D-Glucono-1,5-lactone 6-phosphate + NADPH + H+ (R02736, EC 1.1.1.363, 1.1.1.49). Catalysed by glucose-6-phosphate 1-dehydrogenase: 106300865, 106301918, 106306122, 106311782, 106312442, 106318303, 106318371, 106334962. Alternatively: beta-D-Glucose 6-phosphate + NAD+ <=> D-Glucono-1,5-lactone 6-phosphate + NADH + H+ (R10907, EC 1.1.1.363). Catalysed by glucose-6-phosphate 1-dehydrogenase: 106300865, 106301918, 106306122, 106311782, 106312442, 106318303, 106318371, 106334962.
2) D-Glucono-1,5-lactone 6-phosphate => 6-Phospho-D-gluconate. D-Glucono-1,5-lactone 6-phosphate + H2O <=> 6-Phospho-D-gluconate (R02035, EC 3.1.1.31). Catalysed by 6-phosphogluconolactonase: 106292346, 106301222, 106301223, 106301403, 106305058, 106305066, 106308283, 106344354.
3) 6-Phospho-D-gluconate => D-Ribulose 5-phosphate. 6-Phospho-D-gluconate + NADP+ <=> D-Ribulose 5-phosphate + CO2 + NADPH + H+ (R01528, EC 1.1.1.44). Catalysed by 6-phosphogluconate dehydrogenase: 106293463, 106317971, 106340355, 106342558. Alternatively: 6-Phospho-D-gluconate + NAD+ <=> D-Ribulose 5-phosphate + CO2 + NADH + H+ (R10221, EC 1.1.1.343). Catalysed by 6-phosphogluconate dehydrogenase: 106293463, 106317971, 106340355, 106342558.

## Glyoxylate cycle (module M00012, complete in this genome)
1) Acetyl-CoA + Oxaloacetate <=> Citrate. Reaction R00351 (106301011, 106309187, 106311978, 106311979, 106328208, 106339817, 106342475, 106342711, 106342856), as in step 1 of module M00009.
2) Citrate => cis-Aconitate. Reaction R01325 (106306006, 106308688, 106311729, 106334951, 106335251), as in step 2 of module M00009.
3) cis-Aconitate => Isocitrate. Reaction R01900 (106306006, 106308688, 106311729, 106334951, 106335251), as in step 2 of module M00009.
4) Isocitrate => Glyoxylate. Isocitrate <=> Succinate + Glyoxylate (R00479, EC 4.1.3.1). Catalysed by isocitrate/methylisocitrate lyase: 106329442, 106343626.
5) Acetyl-CoA + Glyoxylate <=> (S)-Malate. (S)-Malate + CoA <=> Acetyl-CoA + H2O + Glyoxylate (R00472, EC 2.3.3.9). Catalysed by malate synthase: 106327490.
6) (S)-Malate <=> Oxaloacetate. Reaction R00342 (106293213, 106307165, 106318737, 106319444, 106296346, 106301033, 106302879, 106318964, 106326868, 106328331, 106336113, 106336611, 106344959), as in step 10 of module M00009.

## C4-dicarboxylic acid cycle, NADP - malic enzyme type (module M00172, complete in this genome)
1) Phosphoenolpyruvate => Oxaloacetate. Reaction R00345 (106295413, 106298591, 106330245), as in step 1 of module M00171.
2) Oxaloacetate <=> (S)-Malate. (S)-Malate + NADP+ <=> Oxaloacetate + NADPH + H+ (R00343, EC 1.1.1.82). Catalysed by malate dehydrogenase (NADP+): 106317800, 106326990, 106335373.
3) (S)-Malate <=> Pyruvate + CO2. (S)-Malate + NADP+ <=> Pyruvate + CO2 + NADPH + H+ (R00216, EC 1.1.1.40). Catalysed by malate dehydrogenase (oxaloacetate-decarboxylating)(NADP+): 106300538, 106301669, 106304794, 106322470, 106335096.
4) Pyruvate => Phosphoenolpyruvate. Reaction R00206 (106306461, 106309143), as in step 8 of module M00171.

## Glycine cleavage system (module M00621, complete in this genome)
1) Glycine + Lipoylprotein <=> [Protein]-S8-aminomethyldihydrolipoyllysine + CO2 (R03425, EC 1.4.4.2). Catalysed by glycine cleavage system P protein (glycine dehydrogenase): 106303581.
2) [Protein]-S8-aminomethyldihydrolipoyllysine + Tetrahydrofolate <=> Dihydrolipoylprotein + 5,10-Methylenetetrahydrofolate + Ammonia (R04125, EC 2.1.2.10). Catalysed by glycine cleavage system T protein (aminomethyltransferase): 106309609, 106312228.
3) Dihydrolipoylprotein => Lipoylprotein. Dihydrolipoylprotein + NAD+ <=> Lipoylprotein + NADH + H+ (R03815, EC 1.8.1.4). Catalysed by dihydrolipoyl dehydrogenase: 106293072, 106295598, 106300045, 106328211.
4) From the substrate of step 2: Glycine + Tetrahydrofolate => Ammonia + 5,10-Methylenetetrahydrofolate. Glycine + Tetrahydrofolate + NAD+ <=> 5,10-Methylenetetrahydrofolate + Ammonia + CO2 + NADH + H+ (R01221, EC 1.4.1.27). Catalysed by glycine cleavage system P protein (glycine dehydrogenase): 106303581; dihydrolipoyl dehydrogenase: 106293072, 106295598, 106300045, 106328211; glycine cleavage system T protein (aminomethyltransferase): 106309609, 106312228; glycine cleavage system H protein: 106294456, 106307779, 106331840, 106336587, 106336862, 106340599, 106343215.

## Serine biosynthesis, glycerate-3P => serine (module M00020, complete in this genome)
1) 3-Phospho-D-glycerate => 3-Phosphonooxypyruvate. 3-Phospho-D-glycerate + NAD+ <=> 3-Phosphonooxypyruvate + NADH + H+ (R01513, EC 1.1.1.95). Catalysed by D-3-phosphoglycerate dehydrogenase / 2-oxoglutarate reductase: 106307120, 106311898, 106314606, 106331276, 106335111.
2) 3-Phosphonooxypyruvate => O-Phospho-L-serine. O-Phospho-L-serine + 2-Oxoglutarate <=> 3-Phosphonooxypyruvate + L-Glutamate (R04173, EC 2.6.1.52). Catalysed by phosphoserine aminotransferase: 106313270, 106336092.
3) O-Phospho-L-serine => L-Serine. O-Phospho-L-serine + H2O <=> L-Serine + Orthophosphate (R00582, EC 3.1.3.3). Catalysed by phosphoserine phosphatase: 106311497, 106343683.

## Pentose phosphate pathway, non-oxidative phase, fructose-6P => ribose-5P (module M00007, complete in this genome)
1) D-Fructose 6-phosphate + D-Glyceraldehyde 3-phosphate <=> D-Erythrose 4-phosphate + D-Xylulose 5-phosphate (R01067, EC 2.2.1.1). Catalysed by transketolase: 106311760, 106321695, 106338022, 106339648, 106341991.
2) D-Erythrose 4-phosphate + D-Fructose 6-phosphate <=> Sedoheptulose 7-phosphate + D-Glyceraldehyde 3-phosphate. Sedoheptulose 7-phosphate + D-Glyceraldehyde 3-phosphate <=> D-Erythrose 4-phosphate + D-Fructose 6-phosphate (R08575, EC 2.2.1.2). Catalysed by transaldolase: 106319499, 106324787, 106328421, 106334704, 106343438.
3) Sedoheptulose 7-phosphate + D-Glyceraldehyde 3-phosphate <=> D-Ribose 5-phosphate + D-Xylulose 5-phosphate (R01641, EC 2.2.1.1). Catalysed by transketolase: 106311760, 106321695, 106338022, 106339648, 106341991.
4) D-Xylulose 5-phosphate <=> D-Ribulose 5-phosphate. Reaction R01529. No gene is listed for this step.
5) D-Ribulose 5-phosphate <=> D-Ribose 5-phosphate. Reaction R01056. No gene is listed for this step.

## Cysteine biosynthesis, serine => cysteine (module M00021, complete in this genome)
1) L-Serine => O-Acetyl-L-serine. L-Serine + Acetyl-CoA <=> O-Acetyl-L-serine + CoA (R00586, EC 2.3.1.30). Catalysed by serine O-acetyltransferase: 106295080, 106296968, 106298495, 106316954, 106328077, 106328405, 106329084, 106337552, 106345079.
2) O-Acetyl-L-serine + Hydrogen sulfide => L-Cysteine. O-Acetyl-L-serine + Hydrogen sulfide <=> L-Cysteine + Acetate (R00897, EC 2.5.1.47). Catalysed by cysteine synthase: 106294797, 106300362, 106305546, 106307369, 106309416, 106313347, 106317906, 106325307, 106328650, 106336609, 106341907, 106342808; L-3-cyanoalanine synthase/ cysteine synthase: 106311835, 106336914, 106338498.

## Reductive pentose phosphate cycle (Calvin cycle) (module M00165, partly present)
1) CO2 + D-Ribulose 1,5-bisphosphate => 3-Phospho-D-glycerate. D-Ribulose 1,5-bisphosphate + CO2 + H2O <=> 2 3-Phospho-D-glycerate (R00024, EC 4.1.1.39). Catalysed by ribulose-bisphosphate carboxylase small chain: 106296431, 106322045, 106325660, 106325710, 106341726, 106341727, 106341944, 106342891.
2) 3-Phospho-D-glycerate <=> 3-Phospho-D-glyceroyl phosphate. Reaction R01512 (106295617, 106300883, 106318001, 106327770, 106335787), as in step 7 of module M00001.
3) 3-Phospho-D-glyceroyl phosphate <=> D-Glyceraldehyde 3-phosphate. Reaction R01061 (106292581, 106295575, 106296770, 106307676, 106312081, 106324681, 106328523, 106334840, 106343207), as in step 6 of module M00001. Alternatively: Reaction R01063 (106295615, 106305800, 106308443, 106311773, 106319595), as in step 6 of module M00001.
4) D-Glyceraldehyde 3-phosphate <=> Glycerone phosphate. Reaction R01015 (106309146, 106311593, 106342294, 106342295, 106342575), as in step 5 of module M00001.
5) D-Glyceraldehyde 3-phosphate + Glycerone phosphate <=> D-Fructose 1,6-bisphosphate. Reaction R01068 (106300510, 106306452, 106307885, 106312267, 106312318, 106312678, 106316612, 106327062, 106335697, 106336741, 106340078, 106342680, 106342833), as in step 4 of module M00001.
6) D-Fructose 1,6-bisphosphate => D-Fructose 6-phosphate. D-Fructose 1,6-bisphosphate + H2O <=> D-Fructose 6-phosphate + Orthophosphate (R00762, EC 3.1.3.11). Catalysed by fructose-1,6-bisphosphatase I: 106312388, 106312482, 106335427, 106341705, 106342173.
7) D-Fructose 6-phosphate + D-Glyceraldehyde 3-phosphate <=> D-Erythrose 4-phosphate + D-Xylulose 5-phosphate. Reaction R01067 (106311760, 106321695, 106338022, 106339648, 106341991), as in step 1 of module M00007.
8) D-Erythrose 4-phosphate + Glycerone phosphate => Sedoheptulose 1,7-bisphosphate. Sedoheptulose 1,7-bisphosphate <=> Glycerone phosphate + D-Erythrose 4-phosphate (R01829, EC 4.1.2.13). Catalysed by fructose-bisphosphate aldolase, class I: 106300510, 106306452, 106307885, 106312267, 106312318, 106312678, 106316612, 106327062, 106335697, 106336741, 106340078, 106342680, 106342833.
9) From the product of step 7: D-Erythrose 4-phosphate + D-Fructose 6-phosphate <=> Sedoheptulose 7-phosphate + D-Glyceraldehyde 3-phosphate. Reaction R08575 (106319499, 106324787, 106328421, 106334704, 106343438), as in step 2 of module M00007.
10) From the product of step 8: Sedoheptulose 1,7-bisphosphate => Sedoheptulose 7-phosphate. Sedoheptulose 1,7-bisphosphate + H2O <=> Sedoheptulose 7-phosphate + Orthophosphate (R01845, EC 3.1.3.37). Catalysed by sedoheptulose-bisphosphatase: 106312587, 106343006.
11) Sedoheptulose 7-phosphate + D-Glyceraldehyde 3-phosphate <=> D-Ribose 5-phosphate + D-Xylulose 5-phosphate. Reaction R01641 (106311760, 106321695, 106338022, 106339648, 106341991), as in step 3 of module M00007.
12) D-Ribose 5-phosphate <=> D-Ribulose 5-phosphate. Reaction R01056. No gene is listed for this step.
13) From the product of step 11: D-Xylulose 5-phosphate <=> D-Ribulose 5-phosphate. Reaction R01529. No gene is listed for this step.
14) D-Ribulose 5-phosphate => D-Ribulose 1,5-bisphosphate. ATP + D-Ribulose 5-phosphate <=> ADP + D-Ribulose 1,5-bisphosphate (R01523, EC 2.7.1.19). Catalysed by phosphoribulokinase: 106295340, 106295693, 106312265.

## Photorespiration (module M00532, partly present)
1) D-Ribulose 1,5-bisphosphate => 2-Phosphoglycolate + 3-Phospho-D-glycerate. D-Ribulose 1,5-bisphosphate + Oxygen <=> 3-Phospho-D-glycerate + 2-Phosphoglycolate (R03140, EC 4.1.1.39). Catalysed by ribulose-bisphosphate carboxylase small chain: 106296431, 106322045, 106325660, 106325710, 106341726, 106341727, 106341944, 106342891.
2) 2-Phosphoglycolate => Glycolate. 2-Phosphoglycolate + H2O <=> Glycolate + Orthophosphate (R01334, EC 3.1.3.18). Catalysed by phosphoglycolate phosphatase: 106315620, 106342839.
3) Glycolate + Oxygen <=> Glyoxylate + Hydrogen peroxide (R00475, EC 1.1.3.15). Catalysed by (S)-2-hydroxy-acid oxidase: 106292313, 106294051, 106295477, 106299500, 106301935, 106317108, 106317359, 106331480, 106334496.
4) Hydrogen peroxide => Oxygen. 2 Hydrogen peroxide <=> Oxygen + 2 H2O (R00009, EC 1.11.1.6). Catalysed by catalase: 106293157, 106294884, 106305679, 106305680, 106306448, 106311776, 106335797.
5) From the product of step 3: Glyoxylate + L-Glutamate => 2-Oxoglutarate + Glycine. Glycine + 2-Oxoglutarate <=> Glyoxylate + L-Glutamate (R00372, EC 2.6.1.4, 2.6.1.44). Catalysed by alanine-glyoxylate transaminase / (R)-3-amino-2-methylpropionate-pyruvate transaminase: 106317481, 106332232, 106335907, 106341091; alanine-glyoxylate transaminase / serine-glyoxylate transaminase / serine-pyruvate transaminase: 106318812, 106335155; glutamate--glyoxylate aminotransferase: 106295814, 106296220, 106312468.
  Alternative to step 5: Glyoxylate => Glycine. L-Alanine + Glyoxylate <=> Pyruvate + Glycine (R00369, EC 2.6.1.44). Catalysed by alanine-glyoxylate transaminase / (R)-3-amino-2-methylpropionate-pyruvate transaminase: 106317481, 106332232, 106335907, 106341091; alanine-glyoxylate transaminase / serine-glyoxylate transaminase / serine-pyruvate transaminase: 106318812, 106335155; glutamate--glyoxylate aminotransferase: 106295814, 106296220, 106312468.
6) Glycine => L-Serine. 5,10-Methylenetetrahydrofolate + Glycine + H2O <=> Tetrahydrofolate + L-Serine (R00945, EC 2.1.2.1). Catalysed by glycine hydroxymethyltransferase: 106295709, 106300539, 106300736, 106308664, 106312473, 106312595, 106312669, 106314004, 106334677, 106335712, 106342341.
7) L-Serine + Glyoxylate <=> Hydroxypyruvate + Glycine (R00588, EC 2.6.1.45). Catalysed by alanine-glyoxylate transaminase / serine-glyoxylate transaminase / serine-pyruvate transaminase: 106318812, 106335155.
8) Hydroxypyruvate => D-Glycerate. D-Glycerate + NAD+ <=> Hydroxypyruvate + NADH + H+ (R01388, EC 1.1.1.29, 1.1.1.81). Catalysed by glycerate dehydrogenase: 106296704, 106300516; glyoxylate/hydroxypyruvate reductase: 106292640, 106298235, 106300614, 106310152. Alternatively: D-Glycerate + NADP+ <=> Hydroxypyruvate + NADPH + H+ (R01392, EC 1.1.1.79, 1.1.1.81). Catalysed by glyoxylate/hydroxypyruvate reductase: 106292640, 106298235, 106300614, 106310152; glyoxylate/succinic semialdehyde reductase: 106295360, 106321159.
9) D-Glycerate => 3-Phospho-D-glycerate. ATP + D-Glycerate <=> ADP + 3-Phospho-D-glycerate (R01514, EC 2.7.1.31). Catalysed by D-glycerate 3-kinase: 106300109, 106301110, 106320184.
10) From the product of step 7: Glycine => Ammonia. Reaction R01221 (106303581, 106293072, 106295598, 106300045, 106328211, 106309609, 106312228, 106294456, 106307779, 106331840, 106336587, 106336862, 106340599, 106343215), as in step 4 of module M00621.

## Malonate semialdehyde pathway, propanoyl-CoA => acetyl-CoA (module M00013, partly present)
1) Propanoyl-CoA => Propenoyl-CoA. Propanoyl-CoA + Oxygen <=> Propenoyl-CoA + Hydrogen peroxide (R12356, EC 1.3.3.6). Catalysed by acyl-CoA oxidase: 106295278, 106295279, 106308743, 106309090, 106311689, 106318636, 106328342, 106336151, 106342878.
2) Propenoyl-CoA => 3-Hydroxypropionyl-CoA. Reaction R03045. No gene is listed for this step.
3) 3-Hydroxypropionyl-CoA => 3-Hydroxypropanoate. 3-Hydroxypropanoate + CoA <=> 3-Hydroxypropionyl-CoA + H2O (R03158, EC 3.1.2.4). Catalysed by 3-hydroxyisobutyryl-CoA hydrolase: 106294693, 106300943, 106307928, 106324626, 106328945, 106329140, 106337238, 106339665, 106341080, 106341109, 106342662.
4) 3-Hydroxypropanoate => 3-Oxopropanoate. 3-Hydroxypropanoate + NAD+ <=> 3-Oxopropanoate + NADH + H+ (R01608, EC 1.1.1.59). Catalysed by 3-hydroxyisobutyrate/3-hydroxypropionate dehydrogenase: 106331744.
5) 3-Oxopropanoate => Acetyl-CoA. 3-Oxopropanoate + CoA + NAD+ <=> Acetyl-CoA + CO2 + NADH + H+ (R00705, EC 1.2.1.18, 1.2.1.27). Catalysed by malonate-semialdehyde dehydrogenase (acetylating) / methylmalonate-semialdehyde dehydrogenase: 106319113. Alternatively: 3-Oxopropanoate + CoA + NADP+ <=> Acetyl-CoA + CO2 + NADPH + H+ (R00706, EC 1.2.1.18). Catalysed by malonate-semialdehyde dehydrogenase (acetylating) / methylmalonate-semialdehyde dehydrogenase: 106319113.

## Further reactions
  Acetyl-CoA => Malonyl-CoA. ATP + Acetyl-CoA + HCO3- <=> ADP + Orthophosphate + Malonyl-CoA (R00742, EC 6.4.1.2). Catalysed by acetyl-CoA carboxylase, biotin carboxylase subunit: 106309458; acetyl-CoA carboxylase carboxyl transferase subunit alpha: 106335287, 106342094; acetyl-CoA carboxylase biotin carboxyl carrier protein: 106318087, 106322469, 106328039, 106331388.
  Succinate semialdehyde <=> 4-Hydroxybutanoic acid. 4-Hydroxybutanoic acid + NADP+ <=> Succinate semialdehyde + H+ + NADPH (R09281, EC 1.1.1.-). Catalysed by glyoxylate/succinic semialdehyde reductase: 106295360, 106321159.
  Acetoacetyl-CoA <=> Acetyl-CoA. 2 Acetyl-CoA <=> CoA + Acetoacetyl-CoA (R00238, EC 2.3.1.9). Catalysed by acetyl-CoA C-acetyltransferase: 106306673, 106313526, 106317871.
  Acetate => Acetyl-CoA. ATP + Acetate + CoA <=> AMP + Diphosphate + Acetyl-CoA (R00235, EC 6.2.1.1). Catalysed by acetyl-CoA synthetase: 106342539; acetate/butyrate---CoA ligase: 106295493.
  5,10-Methylenetetrahydrofolate => 5-Methyltetrahydrofolate. 5-Methyltetrahydrofolate + NAD+ <=> 5,10-Methylenetetrahydrofolate + NADH + H+ (R07168, EC 1.5.1.54). Catalysed by methylenetetrahydrofolate reductase (NADH): 106300186, 106311545, 106321630, 106341675, 106343061.
  Glycerone => Glycerone phosphate. ATP + Glycerone <=> ADP + Glycerone phosphate (R01011, EC 2.7.1.29). Catalysed by triose/dihydroxyacetone kinase / FAD-AMP lyase (cyclizing): 106311598.
  Oxaloacetate => Phosphoenolpyruvate. ATP + Oxaloacetate <=> ADP + Phosphoenolpyruvate + CO2 (R00341, EC 4.1.1.49). Catalysed by phosphoenolpyruvate carboxykinase (ATP): 106304257, 106308910, 106325164, 106329348.
  D-Ribose 5-phosphate <=> 5-Phospho-alpha-D-ribose 1-diphosphate. ATP + D-Ribose 5-phosphate <=> AMP + 5-Phospho-alpha-D-ribose 1-diphosphate (R01049, EC 2.7.6.1). Catalysed by ribose-phosphate pyrophosphokinase: 106292903, 106336974, 106337130, 106343137.
  2-Oxoglutarate <=> L-Glutamate. L-Glutamate + NADP+ + H2O <=> 2-Oxoglutarate + Ammonia + NADPH + H+ (R00248, EC 1.4.1.3). Catalysed by glutamate dehydrogenase (NAD(P)+): 106293623, 106312839, 106313607, 106321648, 106326160, 106335325.
  Pyruvate => Acetyl-CoA. Pyruvate + CoA + NAD+ <=> Acetyl-CoA + CO2 + NADH + H+ (R00209, EC 1.2.1.104). Catalysed by pyruvate dehydrogenase E1 component subunit alpha: 106294721, 106295127, 106296243, 106301209, 106309432, 106311746, 106312421, 106341916; pyruvate dehydrogenase E1 component subunit beta: 106294627, 106313357, 106322635, 106328315, 106335527, 106338034; dihydrolipoyl dehydrogenase: 106293072, 106295598, 106300045, 106328211; pyruvate dehydrogenase E2 component (dihydrolipoyllysine-residue acetyltransferase): 106296395, 106298256, 106306264, 106317633, 106320953, 106328125, 106342864, 106343245.
  Butanoyl-CoA => Crotonoyl-CoA. Butanoyl-CoA + FAD <=> FADH2 + Crotonoyl-CoA (R01175, EC 1.3.3.6). Catalysed by acyl-CoA oxidase: 106295278, 106295279, 106308743, 106309090, 106311689, 106318636, 106328342, 106336151, 106342878.
  (S)-3-Hydroxybutanoyl-CoA <=> Acetoacetyl-CoA. (S)-3-Hydroxybutanoyl-CoA + NADP+ <=> Acetoacetyl-CoA + NADPH + H+ (R01976, EC 1.1.1.157). Catalysed by 3-hydroxybutyryl-CoA dehydrogenase: 106343430.
  D-Glyceraldehyde 3-phosphate => 3-Phospho-D-glycerate. D-Glyceraldehyde 3-phosphate + NADP+ + H2O <=> 3-Phospho-D-glycerate + NADPH + H+ (R01058, EC 1.2.1.9). Catalysed by glyceraldehyde-3-phosphate dehydrogenase (NADP+): 106307231, 106342218.
  2-Oxoglutarate => Succinyl-CoA. 2-Oxoglutarate + CoA + NAD+ <=> Succinyl-CoA + CO2 + NADH + H+ (R08549, EC 1.2.1.105). Catalysed by 2-oxoglutarate dehydrogenase E1 component: 106300115, 106318243, 106334854; dihydrolipoyl dehydrogenase: 106293072, 106295598, 106300045, 106328211; 2-oxoglutarate dehydrogenase E2 component (dihydrolipoamide succinyltransferase): 106309608, 106318395, 106327844, 106328550.
  alpha-D-Glucose 6-phosphate <=> beta-D-Fructose 6-phosphate (R02740, EC 5.3.1.9). Catalysed by glucose-6-phosphate isomerase: 106306799, 106319154, 106324865.
  L-Serine => Ammonia + Pyruvate. L-Serine <=> Pyruvate + Ammonia (R00220, EC 4.3.1.19). Catalysed by threonine dehydratase: 106335866.
  Formate => CO2. Formate + NAD+ <=> H+ + CO2 + NADH (R00519, EC 1.17.1.9). Catalysed by formate dehydrogenase: 106319166, 106327041.
  D-Gluconic acid => 6-Phospho-D-gluconate. ATP + D-Gluconic acid <=> ADP + 6-Phospho-D-gluconate (R01737, EC 2.7.1.12). Catalysed by gluconokinase: 106315876.
  Formaldehyde => Formate. S-Formylglutathione + H2O <=> Formate + Glutathione (R00527, EC 3.1.2.12). Catalysed by S-formylglutathione hydrolase: 106328017, 106342234.
  Formaldehyde => Formate. S-(Hydroxymethyl)glutathione + NAD+ <=> S-Formylglutathione + NADH + H+ (R06983, EC 1.1.1.284). Catalysed by S-(hydroxymethyl)glutathione dehydrogenase / alcohol dehydrogenase: 106301480, 106304047, 106307053, 106309583, 106315396, 106343468, 106343955.
  Formamide => Formate + Ammonia. Formamide + H2O <=> Formate + Ammonia (R00524, EC 3.5.1.49). Catalysed by formamidase: 106308153, 106308162.

## Modules complete in this genome
  Serine biosynthesis, glycerate-3P => serine (M00020)
  Cysteine biosynthesis, serine => cysteine (M00021)
  Citrate cycle, first carbon oxidation, oxaloacetate => 2-oxoglutarate (M00010)
  Citrate cycle, second carbon oxidation, 2-oxoglutarate => oxaloacetate (M00011)
  Glyoxylate cycle (M00012)
  Glycolysis, core module involving three-carbon compounds (M00002)
  PRPP biosynthesis, ribose-5P => PRPP (M00005)
  Pentose phosphate pathway, oxidative phase, glucose-6P => ribulose-5P (M00006)
  Glycolysis (Embden-Meyerhof pathway), glucose => pyruvate (M00001)
  Pentose phosphate pathway, non-oxidative phase, fructose-6P => ribose-5P (M00007)
  Citrate cycle (TCA cycle, Krebs cycle) (M00009)
  C4-dicarboxylic acid cycle, phosphoenolpyruvate carboxykinase type (M00170)
  C4-dicarboxylic acid cycle, NAD - malic enzyme type (M00171)
  C4-dicarboxylic acid cycle, NADP - malic enzyme type (M00172)
  Glycine cleavage system (M00621)
  CAM (Crassulacean acid metabolism), dark (M00168)
  Pyruvate oxidation, pyruvate => acetyl-CoA (M00307)
  CAM (Crassulacean acid metabolism), light (M00169)
